One subsystem of Reduced_model_CF_ZeLa_P2_Bio147 (LewisLabUCSD/iCHO3K), a genome-scale metabolic model of an organism or community that the file does not name: 9 reactions and 20 genes.

1. 1-acylglycerol-3-phosphate O-acyltransferase 1
   rtotal2coa c + lysophosphatidic acid -> coenzyme a + phosphatidate(2-)  (cytosol)
   Genes: Agpat1 or Agpat2 or Agpat3 or Agpat4 or Agpat5 or Gpat4

2. phosphatidic acid phosphatase
   h2o + phosphatidate(2-) -> phosphate + Diacylglycerol  (cytosol)
   Genes: Plpp3 or Plpp1 or Plpp2 or Plpp5

3. diacylglycerol acyltransferase
   Diacylglycerol + rtotal3coa c -> coenzyme a + triglyceride  (cytosol)
   Genes: Dgat2 or Dgat1

4. Triacylglycerol Lipase
   h2o + triglyceride -> proton + Diacylglycerol + r total 3 position  (cytosol)
   Genes: Lpl or Pnpla3 or Pnpla2

5. lipase
   h2o + Diacylglycerol -> proton + monoacylglycerol 2 + rtotal c  (cytosol)
   Genes: Lipe

6. Acylglycerol Lipase
   h2o + monoacylglycerol 2 -> proton + glycerol + r total 2 position  (cytosol)
   Genes: Lipe

7. Glyceraldehyde oxidoreductase (NADP)
   nicotinamide adenine dinucleotide phosphate + glycerol <-> proton + nicotinamide adenine dinucleotide phosphate - reduced + d-glyceraldehyde  (cytosol)
   Genes: Akr1a1 or Akr1b1 or Akr1b8

8. dihydroxyacetone phosphate acyltransferase
   dihydroxyacetone phosphate + rtotalcoa c -> coenzyme a + Dihydroxyacetone phosphate acyl ester  (cytosol)
   Genes: Gnpat

9. Triacylglycerol Lipase, extracellular
   h2o + triglyceride -> proton + Diacylglycerol + r total 3 position  (extracellular space)
   Genes: Lpl or Lipe

Genes: Akr1a1, Akr1b1, Akr1b8, Agpat1, Agpat2, Agpat3, Agpat4, Agpat5, Gpat4, Dgat2, Dgat1, Gnpat, Lpl, Pnpla3, Pnpla2, Lipe, Plpp3, Plpp1, Plpp2, Plpp5

Subsystem: GLYCEROLIPID METABOLISM